Transport, ABC system in an organism or community that the file does not name
Subsystem of SRR9220310.asm1 (Gibbons-Lab/2021_microbiome_course_data), a genome-scale metabolic model of an organism or community that the file does not name. It holds 3 reactions and 10 genes.
The model file names no subsystems; reactions are grouped by the subsystem or pathway that their identifiers have in BiGG, VMH, KEGG or MetaCyc, so a group may be only a fragment of its pathway.

1. Carnosine transport via ABC system  periplasm
   ATP [cytosol] + L-Carnosine [periplasm] + H2O [cytosol] → ADP [cytosol] + L-Carnosine [cytosol] + H+ [cytosol] + Phosphate [cytosol]
   Genes: (k141_22_35 and k141_84_127 and k141_84_128 and k141_84_129) or (k141_22_35 and k141_84_127 and k141_84_128 and k141_84_129 and k141_84_130)

2. Phenylacetaldehyde transport via ABC system  periplasm
   ATP [cytosol] + H2O [cytosol] + Phenylacetaldehyde [periplasm] → ADP [cytosol] + H+ [cytosol] + Phenylacetaldehyde [cytosol] + Phosphate [cytosol]
   Genes: k141_33_40 or k141_52_12

3. Urea transport via ABC system (periplasm)
   ATP [cytosol] + H2O [cytosol] + Urea [periplasm] → ADP [cytosol] + H+ [cytosol] + Phosphate [cytosol] + Urea [cytosol]
   Genes: (k141_19_1 and k141_57_20) or (k141_47_9 and k141_57_20)